One subsystem of Path2Models BMID000000142357, a genome-scale metabolic model of Chlamydia trachomatis D/SotonD6: 48 reactions and 38 genes.
The model assigns no subsystems; reactions are grouped by the KEGG pathway of their KEGG reaction, so a group may be only a fragment of its pathway. Arrows are two-way because the pipeline did not curate directions.

1. ATP:pyruvate 2-O-phosphotransferase, EC 2.7.1.40
   pyruvate + ATP <=> H(+) + ADP + phosphoenolpyruvate  (intracellular)
   Genes: SOTOND6_00347 or SOTOND6_00530 or MetaCyc_GJU4_351_MONOMER
   KEGG R00200

2. GTP:pyruvate 2-O-phosphotransferase, EC 2.7.1.40
   H(+) + pyruvate + GTP <=> H(+) + GDP(2-) + phosphoenolpyruvate  (intracellular)
   Genes: SOTOND6_00347 or SOTOND6_00530
   KEGG R00430

3. 2'-Deoxyguanosine 5'-diphosphate:oxidized-thioredoxin 2'-oxidoreductase, EC 1.17.4.1
   thioredoxin + GDP(2-) <=> thioredoxin disulfide + H2O + dGDP  (intracellular)
   Genes: SOTOND6_00883 or SOTOND6_00884 or MetaCyc_GJU4_880_MONOMER or MetaCyc_GJU4_881_MONOMER
   KEGG R02019

4. ATP:dGMP phosphotransferase, EC 2.7.4.12, 2.7.4.8
   dGDP + ADP <=> ATP + dGMP(2-)  (intracellular)
   Genes: SOTOND6_00032
   KEGG R02090

5. 2'-Deoxyguanosine 5'-monophosphate phosphohydrolase, EC 3.1.3.2, 3.1.3.31, 3.1.3.5, 3.1.3.6, 3.6.1.11
   H2O + dGMP(2-) <=> 2'-deoxyguanosine + phosphate  (intracellular)
   Genes: SOTOND6_00225
   KEGG R01968

6. ATP:deoxyguanosine 5'-phosphotransferase, EC 2.7.1.113, 2.7.1.74
   H(+) + dGMP(2-) + ADP <=> ATP + 2'-deoxyguanosine  (intracellular)
   Genes: SOTOND6_00225
   KEGG R01967

7. 2'-Deoxyguanosine 5'-triphosphate diphosphohydrolase, EC 3.5.4.25, 3.6.1.-, 3.6.1.19, 3.6.1.23, 3.6.1.55, 3.6.1.56
   H2O + dGTP(3-) <=> H(+) + diphosphate(3-) + dGMP(2-)  (intracellular)
   Genes: SOTOND6_00641
   KEGG R01855

8. ATP:polynucleotide adenylyltransferase, EC 2.7.7.19, 2.7.7.48, 2.7.7.6
   ATP + A 3'-phosphopolynucleotide <=> diphosphate(3-) + A 3'-phosphopolynucleotide  (intracellular)
   Genes: SOTOND6_00323 or SOTOND6_00324 or SOTOND6_00538
   KEGG R00435

9. polyribonucleotide:phosphate adenylyltransferase, EC 2.7.7.8
   A 3'-phosphopolynucleotide + phosphate <=> A 3'-phosphopolynucleotide + ADP  (intracellular)
   Genes: SOTOND6_00899
   KEGG R00437

10. polyribonucleotide:phosphate guanylyltransferase, EC 2.7.7.8
   A 3'-phosphopolynucleotide + phosphate <=> GDP(2-) + A 3'-phosphopolynucleotide  (intracellular)
   Genes: SOTOND6_00899
   KEGG R00439

11. GTP:RNA guanylyltransferase (DNA-directed), EC 2.7.7.48, 2.7.7.6
   A 3'-phosphopolynucleotide + GTP <=> diphosphate(3-) + A 3'-phosphopolynucleotide  (intracellular)
   Genes: SOTOND6_00323 or SOTOND6_00324 or SOTOND6_00538
   KEGG R00441

12. Deoxyadenosine 5'-triphosphate:DNA deoxynucleotidyltransferase (DNA-directed), EC 2.7.7.7
   diphosphate(3-) + DNA <=> dATP + DNA  (intracellular)
   Genes: SOTOND6_00049 or SOTOND6_00078 or SOTOND6_00192 or SOTOND6_00270 or SOTOND6_00349 or SOTOND6_00522 or SOTOND6_00567 or SOTOND6_00577
   KEGG R00375

13. ATP:dADP phosphotransferase, EC 2.7.4.6
   ATP + dADP <=> dATP + ADP  (intracellular)
   Genes: SOTOND6_00530 or SOTOND6_00347 or MetaCyc_GJU4_531_MONOMER
   KEGG R01137

14. dATP:pyruvate 2-O-phosphotransferase, EC 2.7.1.40
   pyruvate + dATP <=> H(+) + dADP + phosphoenolpyruvate  (intracellular)
   Genes: SOTOND6_00347 or SOTOND6_00530
   KEGG R01138

15. 2'-Deoxyadenosine 5'-diphosphate:oxidized-thioredoxin 2'-oxidoreductase, EC 1.17.4.1
   thioredoxin + ADP <=> thioredoxin disulfide + H2O + dADP  (intracellular)
   Genes: SOTOND6_00883 or SOTOND6_00884 or MetaCyc_GJU4_880_MONOMER or MetaCyc_GJU4_881_MONOMER
   KEGG R02017

16. ATP:dAMP phosphotransferase, EC 2.7.4.11, 2.7.4.3
   dADP + ADP <=> ATP + dAMP  (intracellular)
   Genes: SOTOND6_00130
   KEGG R01547

17. 2'-Deoxyadenosine 5'-monophosphate phosphohydrolase, EC 3.1.3.5
   H2O + dAMP <=> 2'-deoxyadenosine + phosphate  (intracellular)
   Genes: SOTOND6_00225
   KEGG R02088

18. ATP:deoxyadenosine 5'-phosphotransferase, EC 2.7.1.74, 2.7.1.76
   H(+) + dAMP + ADP <=> ATP + 2'-deoxyadenosine  (intracellular)
   Genes: SOTOND6_00225
   KEGG R02089

19. dGTP:pyruvate 2-O-phosphotransferase, EC 2.7.1.40
   pyruvate + dGTP(3-) <=> H(+) + dGDP + phosphoenolpyruvate  (intracellular)
   Genes: SOTOND6_00347 or SOTOND6_00530
   KEGG R01858

20. ATP:dGDP phosphotransferase, EC 2.7.4.6
   H(+) + ATP + dGDP <=> dGTP(3-) + ADP  (intracellular)
   Genes: SOTOND6_00530 or SOTOND6_00347 or MetaCyc_GJU4_531_MONOMER
   KEGG R01857

21. Deoxyguanosine 5'-triphosphate:DNA deoxynucleotidyltransferase (DNA-directed), EC 2.7.7.7
   diphosphate(3-) + DNA <=> dGTP(3-) + DNA  (intracellular)
   Genes: SOTOND6_00049 or SOTOND6_00078 or SOTOND6_00192 or SOTOND6_00270 or SOTOND6_00349 or SOTOND6_00522 or SOTOND6_00567 or SOTOND6_00577
   KEGG R00376

22. Inosine 5'-triphosphate pyrophosphohydrolase, EC 3.6.1.-, 3.6.1.19, 3.6.1.8
   H2O + ITP(3-) <=> H(+) + diphosphate(3-) + IMP(2-)  (intracellular)
   Genes: SOTOND6_00641
   KEGG R00720

23. Inosine 5'-monophosphate phosphohydrolase, EC 3.1.3.1, 3.1.3.31, 3.1.3.5
   inosine + phosphate <=> IMP(2-) + H2O  (intracellular)
   Genes: SOTOND6_00225 or MetaCyc_GJU4_229_MONOMER
   KEGG R01126

24. IMP:NAD+ oxidoreductase, EC 1.1.1.205
   H(+) + NADH(2-) + 5'-xanthylate(2-) <=> IMP(2-) + H2O + NAD(+)  (intracellular)
   KEGG R01130

25. IMP:L-aspartate ligase (GDP-forming), EC 6.3.4.4
   H(+) + IMP(2-) + L-aspartate(1-) + GTP <=> 2 H(+) + GDP(2-) + N(6)-(1,2-dicarboxylatoethyl)-AMP(4-) + phosphate  (intracellular)
   KEGG R01135

26. N6-(1,2-dicarboxyethyl)AMP AMP-lyase (fumarate-forming), EC 4.3.2.2
   AMP + fumarate(2-) <=> N(6)-(1,2-dicarboxylatoethyl)-AMP(4-)  (intracellular)
   KEGG R01083

27. ATP:GMP phosphotransferase, EC 2.7.4.8
   H(+) + GMP(3-) + ATP <=> GDP(2-) + ADP  (intracellular)
   Genes: SOTOND6_00032 or MetaCyc_GJU4_31_MONOMER
   KEGG R00332

28. ATP:GDP phosphotransferase, EC 2.7.4.6, 2.7.4.8
   H(+) + GTP + ADP <=> ATP + GDP(2-)  (intracellular)
   Genes: SOTOND6_00530 or SOTOND6_00347 or MetaCyc_GJU4_531_MONOMER
   KEGG R00330

29. GTP diphosphohydrolase (diphosphate-forming), EC 3.5.4.25, 3.6.1.19, 3.6.1.55, 3.6.1.8, 3.6.1.9
   H2O + GTP <=> H(+) + diphosphate(3-) + GMP(3-)  (intracellular)
   Genes: SOTOND6_00641
   KEGG R00426

30. Guanosine 5'-monophosphate phosphohydrolase, EC 3.1.3.1, 3.1.3.2, 3.1.3.25, 3.1.3.31, 3.1.3.5, 3.1.3.6, 3.6.1.11
   guanosine + phosphate <=> GMP(3-) + H2O  (intracellular)
   Genes: SOTOND6_00225 or MetaCyc_GJU4_229_MONOMER
   KEGG R01227

31. GMP:diphosphate 5-phospho-alpha-D-ribosyltransferase, EC 2.4.2.22, 2.4.2.7, 2.4.2.8
   guanine + 5-phosphoribosyl diphosphate <=> diphosphate(3-) + GMP(3-)  (intracellular)
   KEGG R01229

32. Xanthosine-5'-phosphate:L-glutamine amido-ligase (AMP-forming), EC 6.3.4.1, 6.3.5.2
   H2O + 5'-xanthylate(2-) + ATP + L-glutamine zwitterion <=> 2 H(+) + diphosphate(3-) + GMP(3-) + AMP + L-glutamate  (intracellular)
   KEGG R01231

33. Xanthosine-5'-phosphate:ammonia ligase (AMP-forming), EC 6.3.4.1, 6.3.5.2
   2 H(+) + diphosphate(3-) + GMP(3-) + AMP <=> NH4(+) + 5'-xanthylate(2-) + ATP  (intracellular)
   KEGG R01230

34. Xanthosine 5'-phosphate phosphohydrolase, EC 3.1.3.5
   H2O + 5'-xanthylate(2-) <=> xanthosine + phosphate  (intracellular)
   Genes: SOTOND6_00225 or MetaCyc_GJU4_229_MONOMER
   KEGG R02719

35. XTP pyrophosphohydrolase, EC 3.6.1.-, 3.6.1.19
   H(+) + diphosphate(3-) + 5'-xanthylate(2-) <=> XTP(3-) + H2O  (intracellular)
   Genes: SOTOND6_00641
   KEGG R02720

36. 2'-Deoxyinosine-5'-triphosphate pyrophosphohydrolase, EC 3.6.1.-, 3.6.1.19
   dITP + H2O <=> H(+) + diphosphate(3-) + dIMP  (intracellular)
   Genes: SOTOND6_00641
   KEGG R03531

37. AMP:diphosphate phospho-D-ribosyltransferase, EC 2.4.2.7, 2.4.2.8
   adenine + 5-phosphoribosyl diphosphate <=> diphosphate(3-) + AMP  (intracellular)
   KEGG R00190

38. ATP:ADP phosphatransferase, EC 2.4.2.12, 2.7.4.6, 3.6.4.10
   ATP + ADP <=> ATP + ADP  (intracellular)
   Genes: SOTOND6_00530 or SOTOND6_00347
   KEGG R00124

39. ATP:AMP phosphotransferase, EC 2.7.4.3
   AMP + ATP <=> 2 ADP  (intracellular)
   Genes: SOTOND6_00130 or MetaCyc_GJU4_132_MONOMER
   KEGG R00127

40. ATP:IDP phosphotransferase, EC 2.7.4.6
   H(+) + ATP + IDP <=> ITP(3-) + ADP  (intracellular)
   Genes: SOTOND6_00530
   KEGG R00722

41. ATP:dIDP phosphotransferase, EC 2.7.4.6
   dIDP + ATP <=> dITP + ADP  (intracellular)
   Genes: SOTOND6_00530
   KEGG R03530

42. ATP phosphohydrolase, EC 3.6.3.6
   H2O + ATP <=> H(+) + ADP + phosphate  (intracellular)
   Genes: SOTOND6_00313 or SOTOND6_00314 or SOTOND6_00315 or SOTOND6_00316 or SOTOND6_00317 or SOTOND6_00319 or MetaCyc_GJU4_935_MONOMER or MetaCyc_GJU4_641_MONOMER
   KEGG R00086

43. ATP:adenylylsulfate 3'-phosphotransferase, EC 2.7.1.25
   H(+) + 3'-phosphoadenosine-5'-phosphosulfate + ADP <=> adenosine 5'-phosphosulfate + ATP  (intracellular)
   Genes: SOTOND6_00827
   KEGG R00509

44. ATP:adenosine 5'-phosphotransferase, EC 2.7.1.20, 2.7.1.74
   H(+) + AMP + ADP <=> adenosine + ATP  (intracellular)
   Genes: SOTOND6_00225
   KEGG R00185

45. Adenosine 5'-monophosphate phosphohydrolase, EC 3.1.3.1, 3.1.3.2, 3.1.3.31, 3.1.3.5, 3.1.3.6, 3.6.1.11, 3.6.1.5, 3.6.1.9
   adenosine + phosphate <=> AMP + H2O  (intracellular)
   Genes: SOTOND6_00225 or MetaCyc_GJU4_229_MONOMER
   KEGG R00183

46. Adenosine:phosphate alpha-D-ribosyltransferase, EC 2.4.2.1, 2.4.2.28
   adenosine + phosphate <=> adenine + alpha-D-ribose 1-phosphate(2-)  (intracellular)
   KEGG R01561

47. AMP phosphoribohydrolase, EC 3.2.2.4
   adenine + D-ribose 5-phosphate <=> AMP + H2O  (intracellular)
   Genes: SOTOND6_00803 or MetaCyc_GJU4_799_MONOMER
   KEGG R00182

48. guanosine:phosphate alpha-D-ribosyltransferase, EC 2.4.2.1, 2.4.2.15
   guanine + alpha-D-ribose 1-phosphate(2-) <=> guanosine + phosphate  (intracellular)
   KEGG R02147

Subsystem: Purine metabolism